iMM904_peroxisome_fbc2 (silicolife/yeastchassis): Threonine and Lysine Metabolism
Organism: Saccharomyces cerevisiae S288C
19 reactions and 12 genes.

1. 4 Hydroxy L threonine synthase, EC 4.2.3, 4.2.3.1
   H2O + O Phospho 4 hydroxy L threonine → 4 Hydroxy L threonine + Phosphate  (cytosol)
   Genes: THR4 [YCR053W]

2. 2 aminoadipate transaminase, EC 2.6.1.39
   2 Oxoadipate + L Glutamate ⇌ L 2 Aminoadipate + 2 Oxoglutarate  (cytosol)

3. L aminoadipate semialdehyde dehydrogenase NADPH, EC 1.2.1.31
   L 2 Aminoadipate + ATP + H + Nicotinamide adenine dinucleotide phosphate reduced → L 2 Aminoadipate 6 semialdehyde + AMP + NADP+ + Diphosphate  (cytosol)
   Genes: LYS2 [YBR115C] and LYS5 [YGL154C]

4. saccharopine dehydrogenase NADP L glutamate forming, EC 1.5.1.10
   L 2 Aminoadipate 6 semialdehyde + L Glutamate + H + Nicotinamide adenine dinucleotide phosphate reduced ⇌ H2O + NADP+ + L Saccharopine  (cytosol)
   Genes: LYS9 [YNR050C]

5. saccharopine dehydrogenase NAD L lysine forming, EC 1.5.1.7
   H2O + NAD+ + L Saccharopine ⇌ 2 Oxoglutarate + H + L Lysine + Nicotinamide adenine dinucleotide reduced  (cytosol)
   Genes: LYS1 [YIR034C]

6. L aminoadipate semialdehyde dehydrogenase NADH, EC 1.2.1.31
   L 2 Aminoadipate + ATP + H + Nicotinamide adenine dinucleotide reduced → L 2 Aminoadipate 6 semialdehyde + AMP + NAD+ + Diphosphate  (cytosol)
   Genes: LYS2 [YBR115C] and LYS5 [YGL154C]

7. L allo threonine dehydrogenase, EC 1.1.1.381
   L Allo threonine + NADP+ ⇌ L 2 Amino 3 oxobutanoate + H + Nicotinamide adenine dinucleotide phosphate reduced  (cytosol)
   Genes: ORA1 [YMR226C]

8. L 2 amino 3 oxobutanoate decarboxylation spontaneous, EC 1.1.1.381
   L 2 Amino 3 oxobutanoate + H → Aminoacetone + CO2  (cytosol)

9. glycine C acetyltransferase irreversible, EC 2.3.1.29
   L 2 Amino 3 oxobutanoate + CoA → Acetyl CoA + Glycine  (cytosol)

10. 2 methylcitrate dehydratase mitochondrial, EC 4.2.1.79
   2 Hydroxybutane 1 2 4 tricarboxylate ⇌ But 1 ene 1 2 4 tricarboxylate + H2O  (mitochondria)

11. homoacontinate hydratase mitochondrial, EC 4.2.1.36
   But 1 ene 1 2 4 tricarboxylate + H2O ⇌ Homoisocitrate  (mitochondria)
   Genes: LYS4 [YDR234W]

12. homoisocitrate dehydrogenase, EC 1.1.1.155
   Homoisocitrate + NAD+ ⇌ H + Nicotinamide adenine dinucleotide reduced + Oxaloglutarate  (mitochondria)
   Genes: LYS12 [YIL094C]

13. non enzymatic reaction, EC 1.1.1.286, 1.1.1.87
   H + Oxaloglutarate ⇌ 2 Oxoadipate + CO2  (mitochondria)

14. L allo Threonine Aldolase, EC 4.1.2.5
   L Allo threonine → Acetaldehyde + Glycine  (cytosol)
   Genes: GLY1 [YEL046C]

15. L threonine deaminase mitochondrial, EC 4.3.1.19
   L Threonine → 2 Oxobutanoate + Ammonium  (mitochondria)
   Genes: ILV1 [YER086W]

16. 2 Oxobutanoate dehydrogenase, EC 1.2.7.2
   2 Oxobutanoate + CoA + NAD+ → CO2 + Nicotinamide adenine dinucleotide reduced + Propanoyl CoA  (mitochondria)

17. threonine synthase, EC 4.2.3.1
   H2O + O Phospho L homoserine → Phosphate + L Threonine  (cytosol)
   Genes: THR4 [YCR053W]

18. Threonine aldolase, EC 4.1.2.5
   L Threonine → Acetaldehyde + Glycine  (cytosol)
   Genes: GLY1 [YEL046C]

19. L threonine deaminase, EC 4.3.1.19
   L Threonine → 2 Oxobutanoate + Ammonium  (cytosol)
   Genes: CHA1 [YCL064C] or SRY1 [YKL218C]

Genes: THR4, LYS2, LYS5, ORA1, LYS4, LYS12, LYS9, LYS1, GLY1, CHA1, SRY1, ILV1